One subsystem of AGORA2 Helicobacter pylori Aklavik117, a genome-scale metabolic model of Helicobacter pylori Aklavik117, version 2.01: 6 reactions and 6 genes.
Reactions are grouped by the subsystem they have in other AGORA2 strains.

1. ATP synthase (four protons for one ATP), periplasmatic
   ADP [cytoplasm] + 4 H+ [periplasm] + phosphate [cytoplasm] => ATP [cytoplasm] + H2O [cytoplasm] + 3 H+ [cytoplasm]

2. cytochrome-c oxidase (2 protons), EC 1.9.3.1
   2 Ferrocytochrome C + 2 H+ + 0.5 O2 => 2 Ferricytochrome c + H2O  (cytoplasm)
   Genes: HPAKL117_RS00745 or HPAKL117_RS00740 or HPAKL117_RS00735 or HPAKL117_RS00730
   MetaNetX MNXR68605

3. Cytochrome oxidase, proton pump (Menaquinol), periplasmatic
   4 H+ [cytoplasm] + Menaquinol 8 [cytoplasm] + 0.5 O2 [cytoplasm] => H2O [cytoplasm] + 4 H+ [periplasm] + Menaquinone 8 [cytoplasm]

4. Fe2 NAD oxidoreductase
   2 Fe2+ + H+ + NAD+ <=> 2 Fe3+ + NADH  (cytoplasm)
   Genes: HPAKL117_RS01230
   MetaNetX MNXR7459

5. flavin reductase (NAD), EC 1.5.1.36, 1.5.1.41
   H+ + NADH + Riboflavin => NAD+ + Reduced riboflavin  (cytoplasm)
   Genes: HPAKL117_RS02720
   MetaNetX MNXR82867

6. NADH dehydrogenase (ubiquinone-8 & 3.5 protons), periplasmatic
   4.5 H+ [cytoplasm] + NADH [cytoplasm] + Ubiquinone-8 [cytoplasm] => 3.5 H+ [periplasm] + NAD+ [cytoplasm] + Ubiquinol-8 [cytoplasm]

Genes: HPAKL117_RS00745, HPAKL117_RS00740, HPAKL117_RS00735, HPAKL117_RS00730, HPAKL117_RS01230, HPAKL117_RS02720

Subsystem: Respiration